One subsystem of reduced_model_S23 (LewisLabUCSD/iCHO3K), a genome-scale metabolic model of an organism or community that the file does not name: 3 reactions.

- tetradecanoyl-coa (n-c14:0coa) [cytosol] -> 0.125 CoA [mitochondrion] + 0.875 R group 1 Coenzyme A [cytosol]. R group artificial flux, no gene assigned.
- 0.125 CoA [mitochondrion] + H+ [mitochondrion] + NADPH [mitochondrion] + FADH2 [mitochondrion] + linoleic coenzyme a [cytosol] -> NADP+ [mitochondrion] + FAD [mitochondrion] + 1.125 r group 2 coenzyme a [cytosol]. R group artificial flux, no gene assigned.
- rtotal3coa c <-> palmitoyl-coa (n-c16:0coa) in the mitochondrion. R group to palmitate conversion, no gene assigned.

Subsystem: R GROUP SYNTHESIS